One subsystem of RECON1_biomass (MarindeMasLab/22123-computational-precision-medicine-course), a genome-scale metabolic model of Homo sapiens: 46 reactions and 11 genes.
The model file names no subsystems; reactions are grouped by the subsystem or pathway that their identifiers have in BiGG, VMH, KEGG or MetaCyc, so a group may be only a fragment of its pathway.

1. UDP-GlcNAc:betaGal beta-1,3-N-acetylglucosaminyltransferase 5
   Galactosyl glucosyl ceramide + UDP-N-acetyl-D-glucosamine -> (Gal)1 (Glc)1 (GlcNAc)1 (Cer)1 + H+ + UDP  (golgi apparatus)
   Genes: B3GNT5
   MetaNetX MNXR96198

2. Beta galactosyltransferase
   (Gal)1 (Glc)1 (GlcNAc)1 (Cer)1 + UDPgalactose -> Lc4Cer + H+ + UDP  (golgi apparatus)
   MetaNetX MNXR96167

3. Galactoside 2-alpha-L-fucosyltransferase 1, EC 2.4.1.69
   Lc4Cer + GDP-L-fucose -> Type IH glycolipid + GDP + H+  (golgi apparatus)
   Genes: FUT1
   MetaNetX MNXR99721

4. ABO blood group (transferase A, alpha 1-3-N-acetylgalactosaminyltransferase; transferase B, alpha 1-3-galactosyltransferase)
   Type IH glycolipid + UDP-N-acetyl-D-galactosamine -> Type IA glycolipid + H+ + UDP  (golgi apparatus)
   Genes: ABO
   MetaNetX MNXR95168

5. Fucosyltransferase 3 (galactoside 3(4)-L-fucosyltransferase, Lewis blood group included) 1
   Type IA glycolipid + GDP-L-fucose -> (Gal)2 (GalNAc)1 (Glc)1 (GlcNAc)1 (LFuc)2 (Cer)1 + GDP + H+  (golgi apparatus)
   Genes: FUT3
   MetaNetX MNXR99737

6. ABO blood group (transferase A, alpha 1-3-N-acetylgalactosaminyltransferase; transferase B, alpha 1-3-galactosyltransferase)
   Type IH glycolipid + UDPgalactose -> Type IB glycolipid + H+ + UDP  (golgi apparatus)
   Genes: ABO
   MetaNetX MNXR95170

7. Fucosyltransferase 3 (galactoside 3(4)-L-fucosyltransferase, Lewis blood group included) 1
   Type IB glycolipid + GDP-L-fucose -> (Gal)3 (Glc)1 (GlcNAc)1 (LFuc)2 (Cer)1 + GDP + H+  (golgi apparatus)
   Genes: FUT3
   MetaNetX MNXR99741

8. Fucosyltransferase 3 (galactoside 3(4)-L-fucosyltransferase, Lewis blood group included) 1
   Type IH glycolipid + GDP-L-fucose -> Leb glycolipid + GDP + H+  (golgi apparatus)
   Genes: FUT3
   MetaNetX MNXR99739

9. Fucosyltransferase 3 (galactoside 3(4)-L-fucosyltransferase, Lewis blood group included) 1
   Lc4Cer + GDP-L-fucose -> Lea glycolipid + GDP + H+  (golgi apparatus)
   Genes: FUT3
   MetaNetX MNXR99733

10. ST3 beta-galactoside alpha-2,3-sialyltransferase 3
   CMP-N-acetylneuraminate + Lc4Cer -> (Gal)3 (Glc)1 (GlcNAc)1 (Cer)1 + CMP + H+  (golgi apparatus)
   Genes: ST3GAL3 or ST3GAL3 or ST3GAL3 or ST3GAL3 or ST3GAL3 or ST3GAL3 or ST3GAL3 or ST3GAL3 or ST3GAL3 or ST3GAL3 or ST3GAL3
   MetaNetX MNXR104549

11. Fucosyltransferase 3 (galactoside 3(4)-L-fucosyltransferase, Lewis blood group included) 1
   (Gal)3 (Glc)1 (GlcNAc)1 (Cer)1 + GDP-L-fucose -> IV3-a-Neu5Ac,III4-a-Fuc-Lc4Cer + GDP + H+  (golgi apparatus)
   Genes: FUT3
   MetaNetX MNXR99735

12. UDP-GlcNAc:betaGal beta-1,3-N-acetylglucosaminyltransferase 3, Golgi apparatus
   (Gal)1 (Glc)1 (GlcNAc)1 (Cer)1 + UDPgalactose -> Lactoneotetraosylceramide + H+ + UDP  (golgi apparatus)
   Genes: B3GNT3
   MetaNetX MNXR96173

13. UDP-GlcNAc:betaGal beta-1,3-N-acetylglucosaminyltransferase 1
   Lactoneotetraosylceramide + UDP-N-acetyl-D-glucosamine -> NLc5Cer + H+ + UDP  (golgi apparatus)
   Genes: B3GNT2
   MetaNetX MNXR96169

14. UDP-GlcNAc:betaGal beta-1,3-N-acetylglucosaminyltransferase 3, Golgi apparatus
   NLc5Cer + UDPgalactose -> I-antigen + H+ + UDP  (golgi apparatus)
   Genes: B3GNT3
   MetaNetX MNXR96177

15. UDP-GlcNAc:betaGal beta-1,3-N-acetylglucosaminyltransferase 1
   I-antigen + UDP-N-acetyl-D-glucosamine -> NLc7Cer + H+ + UDP  (golgi apparatus)
   Genes: B3GNT2 or B3GNT2
   MetaNetX MNXR96171

16. UDP-GlcNAc:betaGal beta-1,3-N-acetylglucosaminyltransferase 3, Golgi apparatus
   NLc7Cer + UDPgalactose -> NLc8Cer + H+ + UDP  (golgi apparatus)
   Genes: B3GNT3
   MetaNetX MNXR96183

17. Alpha-(1,3)-fucosyltransferase
   NLc8Cer + GDP-L-fucose -> (Gal)4 (Glc)1 (GlcNAc)3 (LFuc)1 (Cer)1 + GDP + H+  (golgi apparatus)
   Genes: FUT9
   MetaNetX MNXR99763

18. Alpha-(1,3)-fucosyltransferase
   (Gal)4 (Glc)1 (GlcNAc)3 (LFuc)1 (Cer)1 + GDP-L-fucose -> (Gal)4 (Glc)1 (GlcNAc)3 (LFuc)2 (Cer)1 + GDP + H+  (golgi apparatus)
   Genes: FUT9
   MetaNetX MNXR99743

19. Alpha-(1,3)-fucosyltransferase
   (Gal)4 (Glc)1 (GlcNAc)3 (LFuc)2 (Cer)1 + GDP-L-fucose -> (Gal)4 (Glc)1 (GlcNAc)3 (LFuc)3 (Cer)1 + GDP + H+  (golgi apparatus)
   Genes: FUT9
   MetaNetX MNXR99745

20. Galactoside 2-alpha-L-fucosyltransferase 1
   I-antigen + GDP-L-fucose -> VI2Fuc-nLc6 + GDP + H+  (golgi apparatus)
   Genes: FUT1
   MetaNetX MNXR99727

21. ABO blood group (transferase A, alpha 1-3-N-acetylgalactosaminyltransferase; transferase B, alpha 1-3-galactosyltransferase)
   VI2Fuc-nLc6 + UDP-N-acetyl-D-galactosamine -> (Gal)3 (GalNAc)1 (Glc)1 (GlcNAc)2 (LFuc)1 (Cer)1 + H+ + UDP  (golgi apparatus)
   Genes: ABO
   MetaNetX MNXR95178

22. UDP-GlcNAc:betaGal beta-1,3-N-acetylglucosaminyltransferase 3, Golgi apparatus
   (Gal)3 (GalNAc)1 (Glc)1 (GlcNAc)2 (LFuc)1 (Cer)1 + UDPgalactose -> (Gal)4 (GalNAc)1 (Glc)1 (GlcNAc)2 (LFuc)1 (Cer)1 + H+ + UDP  (golgi apparatus)
   Genes: B3GNT3
   MetaNetX MNXR96179

23. Galactoside 2-alpha-L-fucosyltransferase 1
   (Gal)4 (GalNAc)1 (Glc)1 (GlcNAc)2 (LFuc)1 (Cer)1 + GDP-L-fucose -> (Gal)4 (GalNAc)1 (Glc)1 (GlcNAc)2 (LFuc)2 (Cer)1 + GDP + H+  (golgi apparatus)
   Genes: FUT1
   MetaNetX MNXR99729

24. ABO blood group (transferase A, alpha 1-3-N-acetylgalactosaminyltransferase; transferase B, alpha 1-3-galactosyltransferase)
   (Gal)4 (GalNAc)1 (Glc)1 (GlcNAc)2 (LFuc)2 (Cer)1 + UDP-N-acetyl-D-galactosamine -> Type IIIAb + H+ + UDP  (golgi apparatus)
   Genes: ABO
   MetaNetX MNXR95180

25. ABO blood group (transferase A, alpha 1-3-N-acetylgalactosaminyltransferase; transferase B, alpha 1-3-galactosyltransferase)
   VI2Fuc-nLc6 + UDPgalactose -> (Gal)4 (Glc)1 (GlcNAc)2 (LFuc)1 (Cer)1 + H+ + UDP  (golgi apparatus)
   Genes: ABO
   MetaNetX MNXR95182

26. Alpha-(1,3)-fucosyltransferase
   VI2Fuc-nLc6 + GDP-L-fucose -> (Gal)3 (Glc)1 (GlcNAc)2 (LFuc)2 (Cer)1 + GDP + H+  (golgi apparatus)
   Genes: FUT9
   MetaNetX MNXR99753

27. Alpha-(1,3)-fucosyltransferase
   (Gal)3 (Glc)1 (GlcNAc)2 (LFuc)2 (Cer)1 + GDP-L-fucose -> (Gal)3 (Glc)1 (GlcNAc)2 (LFuc)3 (Cer)1 + GDP + H+  (golgi apparatus)
   Genes: FUT9
   MetaNetX MNXR99755

28. Alpha-(1,3)-fucosyltransferase
   I-antigen + GDP-L-fucose -> V3Fuc-nLc6Cer + GDP + H+  (golgi apparatus)
   Genes: FUT9
   MetaNetX MNXR99757

29. Alpha-(1,3)-fucosyltransferase
   V3Fuc-nLc6Cer + GDP-L-fucose -> V3Fuc,III3Fuc-nLc6Cer + GDP + H+  (golgi apparatus)
   Genes: FUT9
   MetaNetX MNXR99759

30. Alpha-(1,3)-fucosyltransferase
   I-antigen + GDP-L-fucose -> III3Fuc-nLc6Cer + GDP + H+  (golgi apparatus)
   Genes: FUT9
   MetaNetX MNXR99761

31. N-acetyllactosaminide beta-1,6-N-acetylglucosaminyl-transferase
   I-antigen + UDP-N-acetyl-D-glucosamine -> (Gal)3 (Glc)1 (GlcNAc)3 (Cer)1 + H+ + UDP  (golgi apparatus)
   Genes: GCNT2
   MetaNetX MNXR100076

32. UDP-GlcNAc:betaGal beta-1,3-N-acetylglucosaminyltransferase 3, Golgi apparatus
   (Gal)3 (Glc)1 (GlcNAc)3 (Cer)1 + UDPgalactose -> I-antigen + H+ + UDP  (golgi apparatus)
   Genes: B3GNT3
   MetaNetX MNXR96181

33. Galactoside 2-alpha-L-fucosyltransferase 1
   I-antigen + 2 GDP-L-fucose -> (Gal)4 (Glc)1 (GlcNAc)3 (LFuc)2 (Cer)1 + 2 GDP + 2 H+  (golgi apparatus)
   Genes: FUT1
   MetaNetX MNXR99731

34. ABO blood group (transferase A, alpha 1-3-N-acetylgalactosaminyltransferase; transferase B, alpha 1-3-galactosyltransferase)
   (Gal)4 (Glc)1 (GlcNAc)3 (LFuc)2 (Cer)1 + 2 UDPgalactose -> (Gal)6 (Glc)1 (GlcNAc)3 (LFuc)2 (Cer)1 + 2 H+ + 2 UDP  (golgi apparatus)
   Genes: ABO
   MetaNetX MNXR95184

35. Type 2 lactosamine alpha-2,3-sialyltransferase
   CMP-N-acetylneuraminate + I-antigen -> VI3NeuAc-nLc6Cer + CMP + H+  (golgi apparatus)
   Genes: ST3GAL6
   MetaNetX MNXR104553

36. Galactoside 2-alpha-L-fucosyltransferase 1
   Lactoneotetraosylceramide + GDP-L-fucose -> Type IIH glycolipid + GDP + H+  (golgi apparatus)
   Genes: FUT1
   MetaNetX MNXR99723

37. ABO blood group (transferase A, alpha 1-3-N-acetylgalactosaminyltransferase; transferase B, alpha 1-3-galactosyltransferase)
   Type IIH glycolipid + UDPgalactose -> (Gal)3 (Glc)1 (GlcNAc)1 (LFuc)1 (Cer)1 + H+ + UDP  (golgi apparatus)
   Genes: ABO
   MetaNetX MNXR95172

38. ABO blood group (transferase A, alpha 1-3-N-acetylgalactosaminyltransferase; transferase B, alpha 1-3-galactosyltransferase)
   Type IIH glycolipid + UDP-N-acetyl-D-galactosamine -> (Gal)2 (GalNAc)1 (Glc)1 (GlcNAc)1 (LFuc)1 (Cer)1 + H+ + UDP  (golgi apparatus)
   Genes: ABO
   MetaNetX MNXR95174

39. UDP-GlcNAc:betaGal beta-1,3-N-acetylglucosaminyltransferase 3, Golgi apparatus
   (Gal)2 (GalNAc)1 (Glc)1 (GlcNAc)1 (LFuc)1 (Cer)1 + UDPgalactose -> (Gal)3 (GalNAc)1 (Glc)1 (GlcNAc)1 (LFuc)1 (Cer)1 + H+ + UDP  (golgi apparatus)
   Genes: B3GNT3
   MetaNetX MNXR96175

40. Galactoside 2-alpha-L-fucosyltransferase 1
   (Gal)3 (GalNAc)1 (Glc)1 (GlcNAc)1 (LFuc)1 (Cer)1 + GDP-L-fucose -> Type IIIH glycolipid + GDP + H+  (golgi apparatus)
   Genes: FUT1
   MetaNetX MNXR99725

41. ABO blood group (transferase A, alpha 1-3-N-acetylgalactosaminyltransferase; transferase B, alpha 1-3-galactosyltransferase)
   Type IIIH glycolipid + UDP-N-acetyl-D-galactosamine -> Type IIIA glycolipid + H+ + UDP  (golgi apparatus)
   Genes: ABO
   MetaNetX MNXR95176

42. Alpha-(1,3)-fucosyltransferase
   Type IIH glycolipid + GDP-L-fucose -> Ley glycolipid + GDP + H+  (golgi apparatus)
   Genes: FUT9
   MetaNetX MNXR99751

43. Alpha-(1,3)-fucosyltransferase
   Lactoneotetraosylceramide + GDP-L-fucose -> Lacto-N-fucopentaosyl III ceramide + GDP + H+  (golgi apparatus)
   Genes: FUT9
   MetaNetX MNXR99747

44. Type 2 lactosamine alpha-2,3-sialyltransferase, EC 2.4.99.10
   CMP-N-acetylneuraminate + Lactoneotetraosylceramide -> Sialyl-3-paragloboside + CMP + H+  (golgi apparatus)
   Genes: ST3GAL6
   MetaNetX MNXR104551

45. Alpha-(1,3)-fucosyltransferase
   Sialyl-3-paragloboside + GDP-L-fucose -> IV3-a-NeuAc,III3-a-Fuc-nLc4Cer + GDP + H+  (golgi apparatus)
   Genes: FUT9
   MetaNetX MNXR99749

46. Alpha-2,8-sialyltransferase 8E
   Sialyl-3-paragloboside + CMP-N-acetylneuraminate -> 3',8'-LD1 + CMP + H+  (golgi apparatus)
   Genes: ST8SIA5
   MetaNetX MNXR104590

Genes: ABO, B3GNT2, B3GNT3, B3GNT5, FUT1, FUT3, FUT9, GCNT2, ST3GAL3, ST3GAL6, ST8SIA5

Subsystem: Blood Group Biosynthesis